De Novo Triacylglycerol Biosynthesis TG(a-25:0/a-13:0/8:0) (SMP0039124, PW040028)

Organism: Homo sapiens
Category: Metabolic

Summary:
A triglyceride (TG, triacylglycerol, TAG, or triacylglyceride) is an ester derived from glycerol and three fatty acids. Triglycerides are the main constituents of body fat in humans and other animals, as well as vegetable fat. They are also present in the blood to enable the bidirectional transference of adipose fat and blood glucose from the liver, and are a major component of human skin oils. (Wikipedia) De novo biosynthesis of triglycerides is also known as the phosphatidic acid pathway, and it is mainly associated with the liver and adipose tissue. All membrane-localized enzymes are coloured dark green in the image. First, dihydroxyacetone phosphate (or glycerone phosphate) from glycolysis is used by the cytosolic enzyme glycerol-3-phosphate dehydrogenase [NAD(+)] to synthesize sn-glycerol 3-phosphate. Second, the mitochondrial outer membrane enzyme glycerol-3-phosphate acyltransferase esterifies an acyl-group to the sn-1 position of sn-glycerol 3-phosphate to form 1-acyl-sn-glycerol 3-phosphate (lysophosphatidic acid or LPA). The next three steps are localized to the endoplasmic reticulum membrane. The enzyme 1-acyl-sn-glycerol-3-phosphate acyltransferase converts LPA into phosphatidic acid (1,2-diacyl-sn-glycerol 3-phosphate) by esterifying an acyl-group to the sn-2 position of the glycerol backbone. Next, magnesium-dependent phosphatidate phosphatase catalyzes the conversion of phosphatidic acid into diacylglycerol. Last, the enzyme diacylglycerol O-acyltransferase synthesizes triacylglycerol from diacylglycerol and a fatty acyl-CoA.

Steps:
1. NADH + Dihydroxyacetone phosphate + Hydrogen Ion => NAD + Glycerol 3-phosphate; enzyme: Glycerol-3-phosphate dehydrogenase [NAD(+)], cytoplasmic (GPD1)
2. Anteisopentacosanoyl-CoA + Glycerol 3-phosphate => Coenzyme A + LPA(a-25:0/0:0); enzyme: Glycerol-3-phosphate acyltransferase 1, mitochondrial (GPAM)
3. LPA(a-25:0/0:0) + Anteisotridecanoyl-CoA => Coenzyme A + PA(a-25:0/a-13:0); enzyme: 1-acyl-sn-glycerol-3-phosphate acyltransferase alpha (AGPAT1)
4. PA(a-25:0/a-13:0) + Water => DG(a-25:0/a-13:0/0:0) + Phosphate; enzyme: Phosphatidate phosphatase LPIN1 (LPIN1)
5. DG(a-25:0/a-13:0/0:0) + Octanoyl-CoA => Coenzyme A + TG(a-25:0/a-13:0/8:0); enzyme: Diacylglycerol O-acyltransferase 1 (DGAT1)

Linked pathways:
Glycolysis via Dihydroxyacetone phosphate

Proteins:
Glycerol-3-phosphate acyltransferase 1, mitochondrial (GPAM, Q9HCL2); Glycerol-3-phosphate dehydrogenase [NAD(+)], cytoplasmic (GPD1, P21695); 1-acyl-sn-glycerol-3-phosphate acyltransferase alpha (AGPAT1, Q99943); Diacylglycerol O-acyltransferase 1 (DGAT1, O75907); Phosphatidate phosphatase LPIN1 (LPIN1, Q14693)

Metabolites:
Anteisopentacosanoyl-CoA; Anteisotridecanoyl-CoA; Coenzyme A; DG(a-25:0/a-13:0/0:0); Dihydroxyacetone phosphate; Glycerol 3-phosphate; Hydrogen Ion; LPA(a-25:0/0:0); NAD; NADH; Octanoyl-CoA; PA(a-25:0/a-13:0); Phosphate; TG(a-25:0/a-13:0/8:0); Water

References:
PMID 18238778, PMID 21873652, PMID 16214399, PMID 8944226, PMID 24549054, PMID 7772607, PMID 14702039, PMID 17974005